A KEGG organism pathway
Organism: Mirounga leonina (Southern elephant seal) (Eukaryotes > Animals > Mammals > Carnivora) (part 9 of 15)
Genes are placed on KEGG's reference pathway by orthology. The organism may not use every step.

[Further reactions]
* 4-Hydroxyphenylacetaldehyde <=> 4-Hydroxyphenylacetate. 4-Hydroxyphenylacetaldehyde + NAD+ + H2O <=> 4-Hydroxyphenylacetate + NADH + H+ (R02695, EC 1.2.1.5). Catalysed by aldehyde dehydrogenase (NAD(P)+): ALDH3A1, 118015647, ALDH3B1.
* 4-Hydroxyphenylacetaldehyde <=> 4-Hydroxyphenylacetate. 4-Hydroxyphenylacetaldehyde + NADP+ + H2O <=> 4-Hydroxyphenylacetate + NADPH + H+ (R02697, EC 1.2.1.5). Catalysed by aldehyde dehydrogenase (NAD(P)+): ALDH3A1, 118015647, ALDH3B1.
* Mandelonitrile <=> Prunasin. Prunasin + H2O <=> Mandelonitrile + D-Glucose (R02558, EC 3.2.1.21). Catalysed by beta-glucosidase: 118010165.
* Prunasin <=> Amygdalin. Prunasin + D-Glucose <=> Amygdalin + H2O (R02985, EC 3.2.1.21). Catalysed by beta-glucosidase: 118010165.
* Quercetin <=> Isoquercitrin. Isoquercitrin + H2O <=> Quercetin + beta-D-Glucose (R13065, EC 3.2.1.21). Catalysed by beta-glucosidase: 118010165.
* 4-Coumaryl alcohol <=> p-Hydroxyphenyl lignin (R04007, EC 1.11.1.7). Catalysed by peroxiredoxin 6: PRDX6 (118014465).
* Coniferyl alcohol <=> Guaiacyl lignin (R02596, EC 1.11.1.7). Catalysed by peroxiredoxin 6: PRDX6.
* Sinapyl alcohol <=> Syringyl lignin (R03919, EC 1.11.1.7). Catalysed by peroxiredoxin 6: PRDX6.
* cis-Aconitate <=> Itaconate. cis-Aconitate <=> Itaconate + CO2 (R02243, EC 4.1.1.6). Catalysed by aconitate decarboxylase: ACOD1 (118009321).
* Citrate <=> beta-Citryl-L-glutamate. ATP + Citrate + L-Glutamate <=> ADP + Orthophosphate + beta-Citryl-L-glutamate (R10677, EC 6.3.1.17). Catalysed by beta-citrylglutamate/N-acetylaspartylglutamate synthase: RIMKLB (118025692).
* 3-Phospho-D-glyceroyl phosphate <=> 2,3-Bisphospho-D-glycerate (R01662, EC 5.4.2.4). Catalysed by bisphosphoglycerate/phosphoglycerate mutase: BPGM.
* 2,3-Bisphospho-D-glycerate <=> 3-Phospho-D-glycerate. 2,3-Bisphospho-D-glycerate + Protein histidine <=> 3-Phospho-D-glycerate + Protein N(tau)-phospho-L-histidine (R01516, EC 5.4.2.11). Catalysed by bisphosphoglycerate/phosphoglycerate mutase: BPGM.
* 2,3-Bisphospho-D-glycerate <=> 2-Phospho-D-glycerate. 2,3-Bisphospho-D-glycerate + H2O <=> 2-Phospho-D-glycerate + Orthophosphate (R09532, EC 3.1.3.80). Catalysed by multiple inositol-polyphosphate phosphatase / 2,3-bisphosphoglycerate 3-phosphatase: MINPP1 (118012967).
* D-Ribulose 5-phosphate <=> D-Ribulose. ATP + D-Ribulose <=> ADP + D-Ribulose 5-phosphate (R01526, EC 2.7.1.47). Catalysed by D-ribulokinase: FGGY (118019353).
* GTP <=> GMP. GTP + H2O <=> GMP + Diphosphate (R00426, EC 3.6.1.9). Catalysed by ectonucleotide pyrophosphatase/phosphodiesterase family member 1/3: ENPP1, ENPP3.
* GMP <=> GDP. GDP + H2O <=> GMP + Orthophosphate (R00328, EC 3.6.1.5, 3.6.1.6). Catalysed by apyrase: ENTPD3, ENTPD8, ENTPD1; ectonucleoside triphosphate diphosphohydrolase 5/6: ENTPD5 (118002657), ENTPD6 (118011165); ectonucleoside triphosphate diphosphohydrolase 4: ENTPD4 (118022092).
* GDP <=> GTP. GTP + H2O <=> GDP + Orthophosphate (R00335, EC 3.6.1.5). Catalysed by apyrase: ENTPD3, ENTPD8, ENTPD1.
* Guanosine 3'-diphosphate 5'-triphosphate <=> Guanosine 3',5'-bis(diphosphate). Guanosine 3'-diphosphate 5'-triphosphate + H2O <=> Guanosine 3',5'-bis(diphosphate) + Orthophosphate (R03409, EC 3.6.1.11). Catalysed by exopolyphosphatase: PRUNE1 (118000321).
* Guanosine 3',5'-bis(diphosphate) <=> GDP. Guanosine 3',5'-bis(diphosphate) + H2O <=> GDP + Diphosphate (R00336, EC 3.1.7.2). Catalysed by guanosine-3',5'-bis(diphosphate) 3'-pyrophosphohydrolase: HDDC3 (118023198).
* GDP <=> GTP. GTP + Pyruvate <=> GDP + Phosphoenolpyruvate (R00430, EC 2.7.1.40). Catalysed by pyruvate kinase: 118017337; pyruvate kinase isozymes R/L: PKLR.
* GTP <=> 3',5'-Cyclic GMP. GTP <=> 3',5'-Cyclic GMP + Diphosphate (R00434, EC 4.6.1.1, 4.6.1.2). Catalysed by adenylate cyclase 1: ADCY1 (118024512); adenylate cyclase 2: ADCY2 (118006264); adenylate cyclase 3: ADCY3 (118007652); adenylate cyclase 4: ADCY4 (118003693); adenylate cyclase 5: ADCY5 (118007016); adenylate cyclase 6: ADCY6 (118008901); adenylate cyclase 7: ADCY7 (118023800); adenylate cyclase 8: ADCY8 (118015219); adenylate cyclase 9: ADCY9 (118021775); adenylate cyclase 10: 118001457, ADCY10 (118014524); guanylate cyclase soluble subunit alpha: GUCY1A2 (118013176), GUCY1A1 (118022214); guanylate cyclase soluble subunit beta: GUCY1B1 (118022213); heat-stable enterotoxin receptor: GUCY2C (118025633); guanylate cyclase 2D/E: GUCY2D (118000184), 118004023; guanylate cyclase 2F: GUCY2F (118011305); atrial natriuretic peptide receptor 1: NPR1 (118013821); atrial natriuretic peptide receptor 2: NPR2 (118017958); guanylate cyclase 2G: 117998496.
* 3',5'-Cyclic GMP <=> GMP. 3',5'-Cyclic GMP + H2O <=> GMP (R01234, EC 3.1.4.17, 3.1.4.35). Catalysed by rod cGMP-specific 3',5'-cyclic phosphodiesterase subunit alpha: 118006722; cGMP-inhibited 3',5'-cyclic phosphodiesterase B: PDE3B (118004181); dual 3',5'-cyclic-AMP and -GMP phosphodiesterase 11: PDE11A (118012282); calcium/calmodulin-dependent 3',5'-cyclic nucleotide phosphodiesterase: PDE1B (118008752), PDE1A (118012254), PDE1C (118020939); rod cGMP-specific 3',5'-cyclic phosphodiesterase subunit beta: PDE6B (118010823), 118021557; cone cGMP-specific 3',5'-cyclic phosphodiesterase subunit alpha': PDE6C (118023827); retinal rod rhodopsin-sensitive cGMP 3',5'-cyclic phosphodiesterase subunit delta: 118005690, PDE6D (118011944); retinal rod rhodopsin-sensitive cGMP 3',5'-cyclic phosphodiesterase subunit gamma: PDE6G (118024434); retinal cone rhodopsin-sensitive cGMP 3',5'-cyclic phosphodiesterase subunit gamma: PDE6H (118025626); high affinity cGMP-specific 3',5'-cyclic phosphodiesterase 9: PDE9A (118026975); cGMP-specific 3',5'-cyclic phosphodiesterase: PDE5A (118027133); cGMP-dependent 3',5'-cyclic phosphodiesterase: PDE2A (118004307); cAMP and cAMP-inhibited cGMP 3',5'-cyclic phosphodiesterase 10: PDE10A (118001831), 118001954; cGMP-inhibited 3',5'-cyclic phosphodiesterase A: PDE3A (118025603).
* Guanine <=> GMP. GMP + Diphosphate <=> Guanine + 5-Phospho-alpha-D-ribose 1-diphosphate (R01229, EC 2.4.2.8). Catalysed by hypoxanthine phosphoribosyltransferase: 118008141, HPRT1 (118013198), 118017680.
* Xanthine <=> Xanthosine 5'-phosphate. Xanthosine 5'-phosphate + Diphosphate <=> Xanthine + 5-Phospho-alpha-D-ribose 1-diphosphate (R02142, EC 2.4.2.8). Catalysed by hypoxanthine phosphoribosyltransferase: 118008141, HPRT1, 118017680.
* Xanthosine 5'-phosphate <=> Xanthosine. Xanthosine 5'-phosphate + H2O <=> Xanthosine + Orthophosphate (R02719, EC 3.1.3.5). Catalysed by 5'-nucleotidase: NT5M, NT5C1B, NT5DC4, NT5C1A, NT5C, NT5C2; 5'-nucleotidase: NT5E.
* Xanthosine <=> Xanthine. Xanthosine + Orthophosphate <=> Xanthine + alpha-D-Ribose 1-phosphate (R02297, EC 2.4.2.1). Catalysed by purine-nucleoside phosphorylase: PNP.
* 1-Methylxanthine <=> 1,7-Dimethylxanthine. 1,7-Dimethylxanthine <=> 1-Methylxanthine (R07943, EC 1.14.14.1). Catalysed by cytochrome P450 family 1 subfamily A2: 118002935.
* 1,7-Dimethylxanthine <=> 5-Acetylamino-6-formylamino-3-methyluracil (R07940, EC 2.3.1.5). Catalysed by arylamine N-acetyltransferase: 118009895.
* 1,7-Dimethylxanthine <=> 1,7-Dimethyluric acid (R07945, EC 1.14.14.1). Catalysed by cytochrome P450 family 1 subfamily A2: 118002935.
* 1,7-Dimethylxanthine <=> 1,7-Dimethyluric acid. 1,7-Dimethylxanthine + Oxygen + H2O <=> 1,7-Dimethyluric acid + Hydrogen peroxide (R07977, EC 1.17.3.2). Catalysed by xanthine dehydrogenase/oxidase: XDH.
* dGTP <=> dGMP. dGTP + H2O <=> dGMP + Diphosphate (R01855, EC 3.6.1.-). Catalysed by XTP/dITP diphosphohydrolase: ITPA (118011302).
* Deoxyguanosine <=> dGMP. ATP + Deoxyguanosine <=> ADP + dGMP (R01967, EC 2.7.1.113). Catalysed by deoxycitidine/deoxyadenosine/deoxyguanosine kinase: DCK (118010467); deoxyguanosine kinase: DGUOK (118007965).
* Deoxyguanosine <=> dGMP. dGMP + H2O <=> Deoxyguanosine + Orthophosphate (R01968, EC 3.1.3.5, 3.1.3.89). Catalysed by 5'-nucleotidase: NT5M, NT5C1B, NT5DC4, NT5C1A, NT5C, NT5C2; 5'-deoxynucleotidase: HDDC2 (118000687); 5'-nucleotidase: NT5E.
* Deoxyguanosine <=> Guanine. Deoxyguanosine + Orthophosphate <=> Guanine + 2-Deoxy-D-ribose 1-phosphate (R01969, EC 2.4.2.1). Catalysed by purine-nucleoside phosphorylase: PNP.
* Dihydrofolate <=> Folate. Dihydrofolate + NAD+ <=> Folate + NADH + H+ (R02235, EC 1.5.1.3). Catalysed by dihydrofolate reductase: 118009856, DHFR.
* Folate <=> Tetrahydrofolate. Tetrahydrofolate + 2 NAD+ <=> Folate + 2 NADH + 2 H+ (R00937, EC 1.5.1.3). Catalysed by dihydrofolate reductase: 118009856, DHFR.
* Tetrahydrofolate <=> 10-Formyltetrahydrofolate. 10-Formyltetrahydrofolate + NADP+ + H2O <=> Tetrahydrofolate + CO2 + NADPH + H+ (R00941, EC 1.5.1.6). Catalysed by formyltetrahydrofolate dehydrogenase: ALDH1L2 (117998787), ALDH1L1 (118005896).
* 5,10-Methylenetetrahydrofolate <=> 5-Methyltetrahydrofolate. 5-Methyltetrahydrofolate + NADP+ <=> 5,10-Methylenetetrahydrofolate + NADPH + H+ (R01224, EC 1.5.1.53). Catalysed by methylenetetrahydrofolate reductase (NADPH): MTHFR (118020001).
* Tetrahydrofolate <=> Folinic acid. Folinic acid + L-Glutamate <=> Tetrahydrofolate + N-Formyl-L-glutamate (R03189, EC 2.1.2.5). Catalysed by glutamate formiminotransferase / formiminotetrahydrofolate cyclodeaminase: FTCD.
* Folinic acid <=> 5,10-Methenyltetrahydrofolate. ATP + Folinic acid + H+ <=> ADP + Orthophosphate + 5,10-Methenyltetrahydrofolate (R02301, EC 6.3.3.2). Catalysed by 5-formyltetrahydrofolate cyclo-ligase: MTHFS (118023130).
* 5,10-Methenyltetrahydrofolate <=> 5-Formiminotetrahydrofolate. 5-Formiminotetrahydrofolate + H+ <=> 5,10-Methenyltetrahydrofolate + Ammonia (R02302, EC 4.3.1.4). Catalysed by glutamate formiminotransferase / formiminotetrahydrofolate cyclodeaminase: FTCD.
* Tetrahydrofolate <=> 10-Formyltetrahydrofolate. L-Methionyl-tRNA + 10-Formyltetrahydrofolate <=> Tetrahydrofolate + N-Formylmethionyl-tRNA (R03940, EC 2.1.2.9). Catalysed by methionyl-tRNA formyltransferase: MTFMT (118003632).
* Tetrahydrofolate <=> 5,10-Methenyltetrahydrofolate. 5'-Phosphoribosylglycinamide + 5,10-Methenyltetrahydrofolate + H2O <=> 5'-Phosphoribosyl-N-formylglycinamide + Tetrahydrofolate (R04326, EC 2.1.2.2). Catalysed by phosphoribosylamine--glycine ligase / phosphoribosylglycinamide formyltransferase / phosphoribosylformylglycinamidine cyclo-ligase: GART.
* Folate <=> Tetrahydrofolate. Tetrahydrofolate + 2 NADP+ <=> Folate + 2 NADPH + 2 H+ (R00940, EC 1.5.1.3). Catalysed by dihydrofolate reductase: 118009856, DHFR.
* Dihydrofolate <=> Folate. Dihydrofolate + NADP+ <=> Folate + NADPH + H+ (R02236, EC 1.5.1.3). Catalysed by dihydrofolate reductase: 118009856, DHFR.
* L-Methionine <=> 4-Methylthio-2-oxobutanoic acid. L-Methionine + H2O + Oxygen <=> 4-Methylthio-2-oxobutanoic acid + Ammonia + Hydrogen peroxide (R00648, EC 1.4.3.2). Catalysed by L-amino-acid oxidase: IL4I1, 118019531.
* Methanethiol <=> Hydrogen sulfide. Methanethiol + Oxygen + H2O <=> Hydrogen sulfide + Formaldehyde + Hydrogen peroxide (R01851, EC 1.8.3.4). Catalysed by methanethiol oxidase: SELENBP1 (118000343).
* Thiosulfate <=> Sulfite. Thiosulfate + Cyanide ion <=> Sulfite + Thiocyanate (R01931, EC 2.8.1.1). Catalysed by thiosulfate/3-mercaptopyruvate sulfurtransferase: MPST, TST.
* ADP <=> AMP. ADP + H2O <=> AMP + Orthophosphate (R00122, EC 3.6.1.5). Catalysed by apyrase: ENTPD3, ENTPD8, ENTPD1.
* AMP <=> Adenosine. ATP + Adenosine <=> ADP + AMP (R00185, EC 2.7.1.20). Catalysed by adenosine kinase: ADK (118021819).
* Adenosine <=> Adenine. Adenosine + Orthophosphate <=> Adenine + alpha-D-Ribose 1-phosphate (R01561, EC 2.4.2.1). Catalysed by purine-nucleoside phosphorylase: PNP; purine-nucleoside/S-methyl-5'-thioadenosine phosphorylase / adenosine deaminase: LACC1.
* AMP <=> Adenine. AMP + Diphosphate <=> Adenine + 5-Phospho-alpha-D-ribose 1-diphosphate (R00190, EC 2.4.2.7). Catalysed by adenine phosphoribosyltransferase: APRT (118023465).
* P1,P4-Bis(5'-adenosyl)tetraphosphate <=> ATP. P1,P4-Bis(5'-adenosyl)tetraphosphate + H2O <=> ATP + AMP (R00184, EC 3.6.1.17). Catalysed by bis(5'-nucleosidyl)-tetraphosphatase: NUDT2 (118018012).
* ATP <=> AMP. ATP + H2O <=> AMP + Diphosphate (R00087, EC 3.6.1.9). Catalysed by ectonucleotide pyrophosphatase/phosphodiesterase family member 1/3: ENPP1, ENPP3.
* ATP <=> 3',5'-Cyclic AMP. ATP <=> 3',5'-Cyclic AMP + Diphosphate (R00089, EC 4.6.1.1). Catalysed by adenylate cyclase 1: ADCY1; adenylate cyclase 2: ADCY2; adenylate cyclase 3: ADCY3; adenylate cyclase 4: ADCY4; adenylate cyclase 5: ADCY5; adenylate cyclase 6: ADCY6; adenylate cyclase 7: ADCY7; adenylate cyclase 8: ADCY8; adenylate cyclase 9: ADCY9; adenylate cyclase 10: 118001457, ADCY10.
* 3',5'-Cyclic AMP <=> AMP. 3',5'-Cyclic AMP + H2O <=> AMP (R00191, EC 3.1.4.17, 3.1.4.53). Catalysed by cAMP-specific phosphodiesterase 4: PDE4C (118004932), PDE4A (118005111), PDE4D (118016811), 118018999, PDE4B (118019303); cGMP-inhibited 3',5'-cyclic phosphodiesterase B: PDE3B; dual 3',5'-cyclic-AMP and -GMP phosphodiesterase 11: PDE11A; calcium/calmodulin-dependent 3',5'-cyclic nucleotide phosphodiesterase: PDE1B, PDE1A, PDE1C; cGMP-dependent 3',5'-cyclic phosphodiesterase: PDE2A; high affinity cAMP-specific 3',5'-cyclic phosphodiesterase 7: PDE7B (118000824), PDE7A (118014877); high affinity cAMP-specific and IBMX-insensitive 3',5'-cyclic phosphodiesterase 8: PDE8B (118016920), PDE8A (118023093); cAMP and cAMP-inhibited cGMP 3',5'-cyclic phosphodiesterase 10: PDE10A, 118001954; cGMP-inhibited 3',5'-cyclic phosphodiesterase A: PDE3A.
* dATP <=> dADP. dATP + Pyruvate <=> dADP + Phosphoenolpyruvate (R01138, EC 2.7.1.40). Catalysed by pyruvate kinase: 118017337; pyruvate kinase isozymes R/L: PKLR.
* dADP <=> dAMP. ATP + dAMP <=> ADP + dADP (R01547, EC 2.7.4.3). Catalysed by adenylate kinase: AK7, 118005619, AK8, AK1, AK5, AK4, AK2; adenylate kinase: 117999191, AK6; adenylate/nucleoside-diphosphate kinase: AK9.
* dAMP <=> Deoxyadenosine. dAMP + H2O <=> Deoxyadenosine + Orthophosphate (R02088, EC 3.1.3.5, 3.1.3.89). Catalysed by 5'-nucleotidase: NT5M, NT5C1B, NT5DC4, NT5C1A, NT5C, NT5C2; 5'-deoxynucleotidase: HDDC2; 5'-nucleotidase: NT5E.
* Deoxyadenosine <=> Deoxyinosine. Deoxyadenosine + H2O <=> Deoxyinosine + Ammonia (R02556, EC 3.5.4.4). Catalysed by adenosine deaminase: ADA; adenosine deaminase CECR1: ADA2.
* Deoxyadenosine <=> Adenine. Deoxyadenosine + Orthophosphate <=> Adenine + 2-Deoxy-D-ribose 1-phosphate (R02557, EC 2.4.2.1). Catalysed by purine-nucleoside phosphorylase: PNP.
* dAMP <=> Deoxyadenosine. ATP + Deoxyadenosine <=> ADP + dAMP (R02089, EC 2.7.1.76). Catalysed by deoxycitidine/deoxyadenosine/deoxyguanosine kinase: DCK.
* Sulfite <=> Sulfate. Sulfite + Oxygen + H2O <=> Sulfate + Hydrogen peroxide (R00533, EC 1.8.3.1). Catalysed by sulfite oxidase: SUOX (118008732).
* Hydrogen sulfide <=> S-Sulfanylglutathione. Hydrogen sulfide + Glutathione + Quinone <=> S-Sulfanylglutathione + Hydroquinone (R11929, EC 1.8.5.8). Catalysed by eukaryotic sulfide quinone oxidoreductase: SQOR (118003465).
* S-Sulfanylglutathione <=> Sulfite. S-Sulfanylglutathione + Oxygen + H2O <=> Glutathione + Sulfite (R08678, EC 1.13.11.18). Catalysed by sulfur dioxygenase: ETHE1 (117998082).
* Cob(I)yrinate a,c diamide <=> Adenosyl cobyrinate a,c diamide. Cob(I)yrinate a,c diamide + ATP <=> Adenosyl cobyrinate a,c diamide + Triphosphate (R05220, EC 2.5.1.17). Catalysed by cob(I)alamin adenosyltransferase: MMAB.
* 1-(5'-Phosphoribosyl)-5-amino-4-imidazolecarboxamide <=> 5-Amino-4-imidazolecarboxyamide. 1-(5'-Phosphoribosyl)-5-amino-4-imidazolecarboxamide + Diphosphate <=> 5-Amino-4-imidazolecarboxyamide + 5-Phospho-alpha-D-ribose 1-diphosphate (R04378, EC 2.4.2.7). Catalysed by adenine phosphoribosyltransferase: APRT.
* Hypoxanthine <=> Deoxyinosine. Deoxyinosine + Orthophosphate <=> Hypoxanthine + 2-Deoxy-D-ribose 1-phosphate (R02748, EC 2.4.2.1). Catalysed by purine-nucleoside phosphorylase: PNP.
* IMP <=> Hypoxanthine. IMP + Diphosphate <=> Hypoxanthine + 5-Phospho-alpha-D-ribose 1-diphosphate (R01132, EC 2.4.2.8). Catalysed by hypoxanthine phosphoribosyltransferase: 118008141, HPRT1, 118017680.
* IMP <=> GMP. IMP + Ammonia + NADP+ <=> GMP + NADPH + H+ (R01134, EC 1.7.1.7). Catalysed by GMP reductase: GMPR (117997437), GMPR2 (118003379).
* Dimethylallyl diphosphate <=> tRNA containing 6-isopentenyladenosine. Dimethylallyl diphosphate + tRNA adenine <=> Diphosphate + tRNA containing 6-isopentenyladenosine (R01122, EC 2.5.1.75). Catalysed by tRNA dimethylallyltransferase: TRIT1 (118019579).
* 3-Methyl-2-oxobutanoic acid <=> [Dihydrolipoyllysine-residue (2-methylpropanoyl)transferase] S-(2-methylpropanoyl)dihydrolipoyllysine. 3-Methyl-2-oxobutanoic acid + Enzyme N6-(lipoyl)lysine <=> [Dihydrolipoyllysine-residue (2-methylpropanoyl)transferase] S-(2-methylpropanoyl)dihydrolipoyllysine + CO2 (R01701, EC 1.2.4.4). Catalysed by 2-oxoisovalerate dehydrogenase E1 component subunit alpha: BCKDHA; 2-oxoisovalerate dehydrogenase E1 component subunit beta: BCKDHB.
* 2-Oxobutanoate <=> 2-(alpha-Hydroxypropyl)thiamine diphosphate. 2-Oxobutanoate + Thiamin diphosphate <=> 2-(alpha-Hydroxypropyl)thiamine diphosphate + CO2 (R10996, EC 1.2.4.4). Catalysed by 2-oxoisovalerate dehydrogenase E1 component subunit alpha: BCKDHA; 2-oxoisovalerate dehydrogenase E1 component subunit beta: BCKDHB.
* 2-(alpha-Hydroxypropyl)thiamine diphosphate <=> Enzyme N6-(S-propyldihydrolipoyl)lysine. 2-(alpha-Hydroxypropyl)thiamine diphosphate + Enzyme N6-(lipoyl)lysine <=> Enzyme N6-(S-propyldihydrolipoyl)lysine + Thiamin diphosphate (R10997, EC 1.2.4.4). Catalysed by 2-oxoisovalerate dehydrogenase E1 component subunit alpha: BCKDHA; 2-oxoisovalerate dehydrogenase E1 component subunit beta: BCKDHB.
* (S)-3-Methyl-2-oxopentanoic acid <=> [Dihydrolipoyllysine-residue (2-methylpropanoyl)transferase] S-(2-methylbutanoyl)dihydrolipoyllysine. (S)-3-Methyl-2-oxopentanoic acid + Enzyme N6-(lipoyl)lysine <=> [Dihydrolipoyllysine-residue (2-methylpropanoyl)transferase] S-(2-methylbutanoyl)dihydrolipoyllysine + CO2 (R04225, EC 1.2.4.4). Catalysed by 2-oxoisovalerate dehydrogenase E1 component subunit alpha: BCKDHA; 2-oxoisovalerate dehydrogenase E1 component subunit beta: BCKDHB.
* (S)-2-Methylbutanoyl-CoA <=> [Dihydrolipoyllysine-residue (2-methylpropanoyl)transferase] S-(2-methylbutanoyl)dihydrolipoyllysine. (S)-2-Methylbutanoyl-CoA + Enzyme N6-(dihydrolipoyl)lysine <=> CoA + [Dihydrolipoyllysine-residue (2-methylpropanoyl)transferase] S-(2-methylbutanoyl)dihydrolipoyllysine (R03174, EC 2.3.1.168). Catalysed by 2-oxoisovalerate dehydrogenase E2 component (dihydrolipoyl transacylase): DBT.
* D-Fructose <=> D-Fructose 6-phosphate. ATP + D-Fructose <=> ADP + D-Fructose 6-phosphate (R00760, EC 2.7.1.1). Catalysed by hexokinase: HK2, HK3, 118018146, 118018157, 118018915, 118018931.
* D-Fructose <=> D-Fructose 1-phosphate. ATP + D-Fructose <=> ADP + D-Fructose 1-phosphate (R00866, EC 2.7.1.3). Catalysed by ketohexokinase: KHK (118007686).
* D-Fructose 1-phosphate <=> Glycerone phosphate. D-Fructose 1-phosphate <=> Glycerone phosphate + D-Glyceraldehyde (R02568, EC 4.1.2.13). Catalysed by fructose-bisphosphate aldolase, class I: ALDOA, ALDOB, ALDOC.
* alpha-D-Glucose <=> beta-D-Glucose (R01602, EC 5.1.3.3). Catalysed by aldose 1-epimerase: GALM.
* beta-D-Glucose <=> beta-D-Glucose 6-phosphate. ATP + beta-D-Glucose <=> ADP + beta-D-Glucose 6-phosphate (R01600, EC 2.7.1.1, 2.7.1.2). Catalysed by hexokinase: HK2, HK3, 118018146, 118018157, 118018915, 118018931; glucokinase: GCK.
* beta-D-Glucose <=> beta-D-Glucose 6-phosphate. beta-D-Glucose + ADP <=> beta-D-Glucose 6-phosphate + AMP (R09086, EC 2.7.1.147). Catalysed by ADP-dependent glucokinase: ADPGK.
* alpha-D-Glucose <=> Dextrin. Dextrin + H2O <=> D-Glucose + Dextrin (R01791, EC 3.2.1.10, 3.2.1.3). Catalysed by sucrase-isomaltase: SI (117999506); maltase-glucoamylase: MGAM2 (118020576), MGAM (118021172).
* alpha-D-Glucose 6-phosphate <=> alpha-D-Glucose. alpha-D-Glucose 6-phosphate + H2O <=> alpha-D-Glucose + Orthophosphate (R01788, EC 3.1.3.9). Catalysed by glucose-6-phosphatase: G6PC2 (118011813), G6PC1 (118024941), G6PC3 (118024966).
* (Man)1 (Ser/Thr)1 <=> (GlcNAc)1 (Man)1 (Ser/Thr)1. UDP-N-acetyl-D-glucosamine + G13027 <=> UDP + G13026 (R07619, EC 2.4.1.-). Catalysed by beta-1,2-N-acetylglucosaminyltransferase: POMGNT1 (118019466).
* (GlcNAc)1 (Man)1 (Ser/Thr)1 <=> (GlcNAc)2 (Man)1 (Ser/Thr)1. UDP-N-acetyl-D-glucosamine + G13026 <=> UDP + G13028 (R07621, EC 2.4.1.-). Catalysed by mannosyl alpha-1,6-glycoprotein beta-1,6-N-acetyl-glucosaminyltransferase, isozyme B: MGAT5B.
* CTP <=> CMP. CTP + H2O <=> CMP + Diphosphate (R00515, EC 3.6.1.9, 3.6.1.-). Catalysed by ectonucleotide pyrophosphatase/phosphodiesterase family member 1/3: ENPP1, ENPP3; putative bifunctional nucleoside triphosphate pyrophosphatase / methyltransferase: ASMTL (118026669).
* CMP <=> Cytidine. CMP + H2O <=> Cytidine + Orthophosphate (R00511, EC 3.1.3.5, 3.1.3.91). Catalysed by 5'-nucleotidase: NT5M, NT5C1B, NT5DC4, NT5C1A, NT5C, NT5C2; 5'-nucleotidase: NT5E; 7-methylguanosine nucleotidase: NT5C3A (118020949), NT5C3B (118024892).
* Cytidine <=> Uridine. Cytidine + H2O <=> Uridine + Ammonia (R01878, EC 3.5.4.5). Catalysed by cytidine deaminase: CDA (118019927).
* Malonate <=> Malonyl-CoA. ATP + Malonate + CoA <=> AMP + Diphosphate + Malonyl-CoA (R12300, EC 6.2.1.76, 6.2.1.-). Catalysed by malonyl-CoA/methylmalonyl-CoA synthetase: ACSF3.
* CMP <=> Cytidine. ATP + Cytidine <=> ADP + CMP (R00513, EC 2.7.1.48). Catalysed by uridine kinase: UCK2 (118014053), UCK1 (118017571), UCKL1 (118024067).
* CMP <=> Cytidine. UTP + Cytidine <=> UDP + CMP (R00516). Catalysed by uridine kinase: UCK2, UCK1, UCKL1.
* CMP <=> Cytidine. GTP + Cytidine <=> GDP + CMP (R00517, EC 2.7.1.48). Catalysed by uridine kinase: UCK2, UCK1, UCKL1.
* CMP <=> Cytidine. dATP + Cytidine <=> dADP + CMP (R01548). Catalysed by uridine kinase: UCK2, UCK1, UCKL1.
* CMP <=> Cytidine. dGTP + Cytidine <=> dGDP + CMP (R02091). Catalysed by uridine kinase: UCK2, UCK1, UCKL1.
* CMP <=> Cytidine. dCTP + Cytidine <=> dCDP + CMP (R02371). Catalysed by uridine kinase: UCK2, UCK1, UCKL1.
* CMP <=> Cytidine. dUTP + Cytidine <=> dUDP + CMP (R02372). Catalysed by uridine kinase: UCK2, UCK1, UCKL1.
* CTP <=> CDP. CTP + H2O <=> CDP + Orthophosphate (R00569, EC 3.6.1.5). Catalysed by apyrase: ENTPD3, ENTPD8, ENTPD1.
* CDP <=> CMP. ATP + CMP <=> ADP + CDP (R00512, EC 2.7.4.14). Catalysed by UMP-CMP kinase: CMPK1; UMP-CMP kinase 2, mitochondrial: 118007288, 118007347.
* CDP <=> CMP. CDP + H2O <=> CMP + Orthophosphate (R00514, EC 3.6.1.5). Catalysed by apyrase: ENTPD3, ENTPD8, ENTPD1.
* dCTP <=> dCMP. dCTP + H2O <=> dCMP + Diphosphate (R01668, EC 3.6.1.12). Catalysed by dCTP diphosphatase: DCTPP1 (117999599).
* UTP <=> UDP. UTP + H2O <=> UDP + Orthophosphate (R00159, EC 3.6.1.5). Catalysed by apyrase: ENTPD3, ENTPD8, ENTPD1.
* dUDP <=> dUMP. ATP + dUMP <=> ADP + dUDP (R02098, EC 2.7.4.9). Catalysed by dTMP kinase: DTYMK.
* dUMP <=> dCMP. dCMP + H2O <=> dUMP + Ammonia (R01663, EC 3.5.4.12). Catalysed by dCMP deaminase: DCTD (118010088).
* L-Lysine + Biotin <=> Biocytin. Biocytin + H2O <=> Biotin + L-Lysine (R01077, EC 3.5.1.12). Catalysed by biotinidase: BTD (118003387).
* D-Proline <=> 1-Pyrroline-2-carboxylate. D-Proline + Oxygen <=> 1-Pyrroline-2-carboxylate + Hydrogen peroxide (R02894, EC 1.4.3.3). Catalysed by D-amino-acid oxidase: DAO.
* Cadaverine <=> 5-Aminopentanal. Cadaverine + H2O + Oxygen <=> 5-Aminopentanal + Ammonia + Hydrogen peroxide (R06740, EC 1.4.3.21). Catalysed by primary-amine oxidase: 118014690, 118018299, 118024938.
* (S)-2,3,4,5-Tetrahydropyridine-2-carboxylate <=> L-Pipecolate. L-Pipecolate + Oxygen <=> (S)-2,3,4,5-Tetrahydropyridine-2-carboxylate + Hydrogen peroxide (R02204, EC 1.5.3.7). Catalysed by sarcosine oxidase / L-pipecolate oxidase: PIPOX.
* L-Serine <=> D-Serine (R00589, EC 5.1.1.18). Catalysed by serine racemase: SRR (118025204).
* L-Serine <=> Dehydroalanine. L-Serine <=> Dehydroalanine + H2O (R00590, EC 4.3.1.17). Catalysed by L-serine/L-threonine ammonia-lyase: SDS, SDSL.
* L-Serine <=> L-Cysteine. L-Serine + Hydrogen sulfide <=> L-Cysteine + H2O (R00891, EC 4.2.1.22). Catalysed by cystathionine beta-synthase: CBS.
* L-Serine <=> 5,10-Methylenetetrahydromethanopterin. L-Serine + 5,6,7,8-Tetrahydromethanopterin <=> 5,10-Methylenetetrahydromethanopterin + Glycine + H2O (R09099, EC 2.1.2.1). Catalysed by glycine hydroxymethyltransferase: SHMT1, SHMT2.
* Chitin <=> N-Acetyl-D-glucosamine. Chitin + H2O <=> N-Acetyl-D-glucosamine + Chitin (R01206, EC 3.2.1.14). Catalysed by chitinase: CHIT1 (118014178), CHIA (118020149).
* N-Acetyl-D-glucosamine <=> N-Acetyl-D-mannosamine (R01207, EC 5.1.3.8). Catalysed by N-acylglucosamine 2-epimerase: RENBP (118014760).
* Chitin <=> Chitobiose. Chitin + H2O <=> Chitobiose + Chitin (R02334, EC 3.2.1.14). Catalysed by chitinase: CHIT1, CHIA.
* Chitobiose <=> N-Acetyl-D-glucosamine. Chitobiose + H2O <=> 2 N-Acetyl-D-glucosamine (R00022, EC 3.2.1.52). Catalysed by hexosaminidase: HEXA, HEXB.
* Uroporphyrinogen I <=> Coproporphyrinogen I. Uroporphyrinogen I <=> Coproporphyrinogen I + 4 CO2 (R04972, EC 4.1.1.37). Catalysed by uroporphyrinogen decarboxylase: UROD.
* Heme <=> Biliverdin. Heme + 3 [Reduced NADPH---hemoprotein reductase] + 3 Oxygen <=> Biliverdin + CO + Fe2+ + 3 [Oxidized NADPH---hemoprotein reductase] + 3 H2O (R00311, EC 1.14.14.18). Catalysed by heme oxygenase 1: HMOX1 (117998752); heme oxygenase 2: HMOX2 (118021788).
* Heme <=> Cytochrome c. Cytochrome c <=> Apocytochrome c + Heme (R02480, EC 4.4.1.17). Catalysed by cytochrome c heme-lyase: 118026703.
* Heme <=> Heme O. Heme + H2O + trans,trans-Farnesyl diphosphate <=> Heme O + Diphosphate (R07411, EC 2.5.1.141). Catalysed by heme o synthase: 118000091.
* Heme O <=> Heme A. Heme O + H2O + 2 Acceptor <=> Heme A + 2 Reduced acceptor (R07412, EC 1.17.99.9). Catalysed by heme a synthase: COX15 (118024866).
* L-Proline <=> Hydroxyproline. L-Proline + 2-Oxoglutarate + Oxygen <=> Hydroxyproline + Succinate + CO2 (R01252, EC 1.14.11.2). Catalysed by prolyl 4-hydroxylase: P4HA3 (118003933), 118016615, P4HA1 (118021367).
* Hydroxyproline <=> L-1-Pyrroline-3-hydroxy-5-carboxylate. Hydroxyproline + NAD+ <=> L-1-Pyrroline-3-hydroxy-5-carboxylate + NADH + H+ (R03291, EC 1.5.1.2). Catalysed by pyrroline-5-carboxylate reductase: PYCR2, PYCR3, PYCR1.
* Hydroxyproline <=> L-1-Pyrroline-3-hydroxy-5-carboxylate. Hydroxyproline + NADP+ <=> L-1-Pyrroline-3-hydroxy-5-carboxylate + NADPH + H+ (R03293, EC 1.5.1.2). Catalysed by pyrroline-5-carboxylate reductase: PYCR2, PYCR3, PYCR1.
* Hydroxyproline <=> L-1-Pyrroline-3-hydroxy-5-carboxylate. Hydroxyproline + Quinone <=> L-1-Pyrroline-3-hydroxy-5-carboxylate + Hydroquinone (R03295, EC 1.5.5.3). Catalysed by hydroxyproline dehydrogenase: PRODH2 (118022832).
* alpha-D-Ribose 1-phosphate <=> D-Ribose 5-phosphate (R01057, EC 5.4.2.2, 5.4.2.7). Catalysed by phosphoglucomutase: PGM1; phosphoglucomutase / phosphopentomutase: PGM2.
* UMP <=> UTP. UTP + H2O <=> UMP + Diphosphate (R00662, EC 3.6.1.9, 3.6.1.-). Catalysed by ectonucleotide pyrophosphatase/phosphodiesterase family member 1/3: ENPP1, ENPP3; putative bifunctional nucleoside triphosphate pyrophosphatase / methyltransferase: ASMTL.

The pathway described above: Metabolic pathways - Mirounga leonina (Southern elephant seal)
KEGG pathway mlx01100
